# Cardiolipin Biosynthesis CL(i-12:0/i-21:0/i-14:0/i-22:0) (SMP0054131, PW055039)

Organism: Homo sapiens
Category: Disease

## Description
Cardiolipin (CL) is an important component of the inner mitochondrial membrane where it constitutes about 20% of the total lipid composition. It is essential for the optimal function of numerous enzymes that are involved in mitochondrial energy metabolism. (Wikipedia) Cardiolipin biosynthesis occurs mainly in the mitochondria, but there also exists an alternative synthesis route for CDP-diacylglycerol that takes place in the endoplasmic reticulum. This second route may supplement this pathway. All membrane-localized enzymes are coloured dark green in the image. First, dihydroxyacetone phosphate (or glycerone phosphate) from glycolysis is used by the cytosolic enzyme glycerol-3-phosphate dehydrogenase [NAD(+)] to synthesize sn-glycerol 3-phosphate. Second, the mitochondrial outer membrane enzyme glycerol-3-phosphate acyltransferase esterifies an acyl-group to the sn-1 position of sn-glycerol 3-phosphate to form 1-acyl-sn-glycerol 3-phosphate (lysophosphatidic acid or LPA). Third, the enzyme 1-acyl-sn-glycerol-3-phosphate acyltransferase converts LPA into phosphatidic acid (PA or 1,2-diacyl-sn-glycerol 3-phosphate) by esterifying an acyl-group to the sn-2 position of the glycerol backbone. PA is then transferred to the inner mitochondrial membrane to continue cardiolipin synthesis. Fourth, magnesium-dependent phosphatidate cytidylyltransferase catalyzes the conversion of PA into CDP-diacylglycerol. Fifth, CDP-diacylglycerol--glycerol-3-phosphate 3-phosphatidyltransferase synthesizes phosphatidylglycerophosphate (PGP). Sixth, phosphatidylglycerophosphatase and protein-tyrosine phosphatase dephosphorylates PGP to form phosphatidylglycerol (PG). Last, cardiolipin synthase catalyzes the synthesis of cardiolipin by transferring a phosphatidyl group from a second CDP-diacylglycerol to PG. It requires a divalent metal cation cofactor. Newly synthesized cardiolipins undergo remodeling, a process carried out by the enzyme tafazzin. A mutated tafazzin gene disrupts this post-synthetic remodeling and causes Barth syndrome (BTHS), an X-linked human disease (PMID: 16973164). BTHS patients seem to lack acyl specificity and consequently, many potential cardiolipin species can exist (PMID: 16226238).

## Proteins
Phosphatidate cytidylyltransferase 2 (CDS2, O95674); Cardiolipin synthase (CRLS1, Q9UJA2); CDP-diacylglycerol--glycerol-3-phosphate 3-phosphatidyltransferase, mitochondrial (PGS1, Q32NB8); Glycerol-3-phosphate acyltransferase 1, mitochondrial (GPAM, Q9HCL2); Glycerol-3-phosphate dehydrogenase [NAD(+)], cytoplasmic (GPD1, P21695); Phosphatidylglycerophosphatase and protein-tyrosine phosphatase 1 (PTPMT1, Q8WUK0); 1-acyl-sn-glycerol-3-phosphate acyltransferase epsilon (AGPAT5, Q9NUQ2)

## Metabolites
CDP-DG(i-12:0/i-21:0); CDP-DG(i-14:0/i-22:0); CL(i-12:0/i-21:0/i-14:0/i-22:0); Coenzyme A; Cytidine monophosphate; Cytidine triphosphate; Dihydroxyacetone phosphate; Glycerol 3-phosphate; Hydrogen Ion; Isododecanoyl-CoA; Isoheneicosanoyl-CoA; LPA(i-12:0/0:0); NAD; NADH; PA(i-12:0/i-21:0); PG(i-12:0/i-21:0); PGP(i-12:0/i-21:0); Phosphate; Pyrophosphate; Water

## Steps
1. NADH + Dihydroxyacetone phosphate + Hydrogen Ion => NAD + Glycerol 3-phosphate; catalyst: Glycerol-3-phosphate dehydrogenase [NAD(+)], cytoplasmic (GPD1)
2. Isododecanoyl-CoA + Glycerol 3-phosphate => Coenzyme A + LPA(i-12:0/0:0); catalyst: Glycerol-3-phosphate acyltransferase 1, mitochondrial (GPAM)
3. LPA(i-12:0/0:0) + Isoheneicosanoyl-CoA => Coenzyme A + PA(i-12:0/i-21:0); catalyst: 1-acyl-sn-glycerol-3-phosphate acyltransferase epsilon (AGPAT5)
4. Cytidine triphosphate + PA(i-12:0/i-21:0) => CDP-DG(i-12:0/i-21:0) + Pyrophosphate; catalyst: Phosphatidate cytidylyltransferase 2 (CDS2); EC 2.7.7.41
5. CDP-DG(i-12:0/i-21:0) + Glycerol 3-phosphate => Cytidine monophosphate + PGP(i-12:0/i-21:0); catalyst: CDP-diacylglycerol--glycerol-3-phosphate 3-phosphatidyltransferase, mitochondrial (PGS1); EC 2.7.8.5
6. Water + PGP(i-12:0/i-21:0) => Phosphate + PG(i-12:0/i-21:0); catalyst: Phosphatidylglycerophosphatase and protein-tyrosine phosphatase 1 (PTPMT1)
7. CDP-DG(i-14:0/i-22:0) + PG(i-12:0/i-21:0) => Cytidine monophosphate + CL(i-12:0/i-21:0/i-14:0/i-22:0); catalyst: Cardiolipin synthase (CRLS1)

## Linked pathways
Glycolysis via Dihydroxyacetone phosphate

## References
PMID 16678169, PMID 21173190, PMID 22409430, PMID 18238778, PMID 16460752, PMID 24549054, PMID 7772607, PMID 14702039, PMID 17974005